MetaCyc:pyrimidine deoxyribonucleotides de novo biosynthesis II in an organism or community that the file does not name
Subsystem of Model Exported from COBRA Toolbox (emilpaulitz/PCM), a genome-scale metabolic model of an organism or community that the file does not name. It holds 4 reactions and 3 genes.

1. ATP:dTDP phosphotransferase (R02093), EC 2.7.4.6
   Adenosine 5-triphosphate + H+, proton + dTDP <=> Adenosine 5-diphosphate + dTTP  (chloroplast)
   Genes: EZV62_023850 or lcl_VAHF01000011.1_prot_TXG50672.1_514 or lcl_VAHF01000011.1_prot_TXG51326.1_1168

2. dUTP nucleotidohydrolase (R02100), EC 3.6.1.23
   H2O, water + H+, proton + dUTP => Diphosphate, Pyrophosphate + dUMP  (chloroplast)
   Genes: unknown gene
   Note: Evidence and GPR from Uniprot or BRENDA

3. UTP:formate 2'-oxidoreductase (R11635), EC 1.1.98.6
   Formate + Uridine triphosphate + H+, proton => H2O, water + CO2, carbon dioxide + dUTP  (chloroplast)
   Note: Evidence and GPR from Uniprot or BRENDA

4. dCTP aminohydrolase (R02325), EC 3.5.4.13
   H2O, water + dCTP => Ammonia + 3 H+, proton + dUTP  (chloroplast)
   Note: Evidence and GPR from Uniprot or BRENDA

Genes: EZV62_023850, lcl_VAHF01000011.1_prot_TXG50672.1_514, lcl_VAHF01000011.1_prot_TXG51326.1_1168